PEPTIDOGLYCANSYN-PWY2 in an organism or community that the file does not name
Subsystem of SRR22360833_bin.13 (ParkinsonLab/Chicken_microbiome), a genome-scale metabolic model of an organism or community that the file does not name. It holds 14 reactions and 8 genes.

- L-Glutamate <-> D-Glutamate in the cytosol. glutamate racemase (EC 5.1.1.3), encoded by k141_89279_5205_4441.
- ATP + D-Glutamate + UDP-N-acetylmuramoyl-L-alanine -> ADP + H+ + Phosphate + UDP-N-acetylmuramoyl-L-alanyl-D-glutamate in the cytosol. UDP-N-acetylmuramoyl-L-alanine:D-glutamate ligase(ADP-forming) (EC 6.3.2.9), encoded by k141_136535_870_1922.
- ATP + UDP-N-acetylmuramoyl-L-alanyl-D-glutamate + meso-2,6-Diaminopimelate -> ADP + H+ + Phosphate + UDP-N-acetylmuramoyl-L-alanyl-D-gamma-glutamyl-meso-2-6-diaminopimelate in the cytosol. UDP-N-acetylmuramoyl-L-alanyl-D-glutamate:(L)-meso-2,6-diaminoheptanedioate gamma-ligase (ADP-forming) (EC 6.3.2.13), encoded by k141_32991_35_1237.
- ATP + Ala-Ala + UDP-N-acetylmuramoyl-L-alanyl-D-gamma-glutamyl-meso-2-6-diaminopimelate -> ADP + H+ + Phosphate + UDP-N-acetylmuramoyl-L-alanyl-D-glutamyl-6-carboxy-L-lysyl-D-alanyl- D-alanine in the cytosol. UDP-N-acetylmuramoyl-L-alanyl-D-glutamyl-meso-2,6-diaminoheptanedioate:D-alanyl-D-alanine ligase(ADP-forming) (EC 6.3.2.10), encoded by k141_32991_1359_2645.
- UDP-N-acetylmuramoyl-L-alanyl-D-glutamyl-6-carboxy-L-lysyl-D-alanyl- D-alanine + Undecaprenylphosphate <-> UMP + Undecaprenyl-diphospho-N-acetylmuramoyl-L-alanyl-D-glutamyl-meso-2-6-diaminopimeloyl-D-alanyl-D-alanine in the cytosol. UDP-N-acetylmuramoyl-L-alanyl-gamma-D-glutamyl-meso-2,6-diaminopimeloyl-D-alanyl-D-alanine:undecaprenyl-phosphate phospho-N-acetylmuramoyl-pentapeptide-transferase (EC 2.7.8.13), encoded by k141_32991_2669_3613.
- Undecaprenylphosphate + UDPMurAc(oyl-L-Ala-D-gamma-Glu-L-Lys-D-Ala-D-Ala) <-> UMP + MurAc(oyl-L-Ala-D-gamma-Glu-L-Lys-D-Ala-D-Ala)-diphospho- undecaprenol in the cytosol. UDPMurAc(oyl-L-Ala-D-gamma-Glu-L-Lys-D-Ala-D-Ala):undecaprenyl-phosphate phospho-N-acetylmuramoyl-pentapeptide-transferase (EC 2.7.8.13), encoded by k141_32991_2669_3613.
- UDP-N-acetylglucosamine + MurAc(oyl-L-Ala-D-gamma-Glu-L-Lys-D-Ala-D-Ala)-diphospho- undecaprenol <-> UDP + Undecaprenyl-diphospho-N-acetylmuramoyl-(N-acetylglucosamine)-L-alanyl-gamma-D-glutamyl-L-lysyl-D-alanyl-D-alanine in the cytosol. UDP-N-acetyl-D-glucosamine:N-acetyl-alpha-D-muramyl(oyl-L-Ala-gamma-D-Glu-L-Lys-D-Ala-D-Ala)-diphosphoundecaprenol 4-beta-N-acetylglucosaminlytransferase (EC 2.4.1.227), no gene assigned.
- UDP-N-acetylglucosamine + Undecaprenyl-diphospho-N-acetylmuramoyl-L-alanyl-D-glutamyl-meso-2-6-diaminopimeloyl-D-alanyl-D-alanine <-> UDP + Undecaprenyl-diphospho-N-acetylmuramoyl--N-acetylglucosamine-L-ala-D-glu-meso-2-6-diaminopimeloyl-D-ala-D-ala in the cytosol. UDP-N-acetyl-D-glucosamine:undecaprenyl-diphospho-N-acetylmuramoyl-L-alanyl-gamma-D-glutamyl-meso-2,6-diaminopimeloyl-D-alanyl-D-alanine 4-beta-N-acetylglucosaminlytransferase (EC 2.4.1.227), no gene assigned.
- Phosphoenolpyruvate + UDP-N-acetylglucosamine -> Phosphate + UDP-N-acetylglucosamine enolpyruvate in the cytosol. Phosphoenolpyruvate:UDP-N-acetyl-D-glucosamine 1-carboxyvinyl-transferase (EC 2.5.1.7), encoded by k141_129627_681_1928.
- H+ + NADH + UDP-N-acetylglucosamine enolpyruvate -> NAD + UDP-MurNAc in the cytosol. UDP-N-acetylmuramate:NADP+ oxidoreductase (EC 1.3.1.98, 1.1.1.158), encoded by k141_172569_7228_6383.
- ATP + L-Alanine + UDP-MurNAc -> ADP + H+ + Phosphate + UDP-N-acetylmuramoyl-L-alanine in the cytosol. UDP-N-acetylmuramate:L-alanine ligase (ADP-forming) (EC 6.3.2.8), no gene assigned.
- H+ + NADPH + UDP-N-acetylglucosamine enolpyruvate -> NADP + UDP-MurNAc in the cytosol. UDP-N-acetylmuramate:NADP+ oxidoreductase (EC 1.3.1.98, 1.1.1.158), encoded by k141_172569_7228_6383.
- ATP + 2 D-Alanine -> ADP + H+ + Phosphate + Ala-Ala in the cytosol. D-AlanineD-Alanine ligase (ADP-forming) (EC 6.3.2.4), encoded by k141_89279_6292_5186.
- ATP + Ala-Ala + UDP-N-acetylmuramoyl-L-alanyl-D-glutamyl-L-lysine -> ADP + H+ + Phosphate + UDP-N-acetylmuramoyl-L-alanyl-D-glutamyl-L-lysyl-D-alanyl-D-alanine in the cytosol. UDP-N-acetylmuramoyl-L-alanyl-D-glutamyl-L-lysine:alanyl-D-alanine ligase (ADP-forming) (EC 6.3.2.10), encoded by k141_32991_1359_2645.